GCF_001423465 (apachecolab/GEM-Generation-Pipeline): Fatty acid activation
Organism: an organism or community that the file does not name
7 reactions and 3 genes.
The model file names no subsystems; reactions are grouped by the subsystem or pathway that their identifiers have in BiGG, VMH, KEGG or MetaCyc, so a group may be only a fragment of its pathway.

1. Fatty acid  CoA ligase  hexadecanoate (FACOAL160), EC 6.2.1.3
   ATP + CoA + Hexadecanoate (n-C16:0) -> AMP + Palmitoyl-CoA (n-C16:0CoA) + Diphosphate  (cytosol)
   Genes: WP_056842284.1 or WP_056843306.1 or WP_056843307.1

2. Fatty acid  CoA ligase  hexadecenoate (FACOAL161)
   ATP + CoA + Hexadecenoate (n-C16:1) -> AMP + Hexadecenoyl-CoA (n-C16:1CoA) + Diphosphate  (cytosol)
   Genes: WP_056842284.1 or WP_056843306.1 or WP_056843307.1

3. Fatty acid  CoA ligase  octadecanoate (FACOAL180), EC 6.2.1.3
   ATP + CoA + Octadecanoate (n-C18:0) -> AMP + Diphosphate + Stearoyl-CoA (n-C18:0CoA)  (cytosol)
   Genes: WP_056843306.1 or WP_056843307.1

4. Fatty acid  CoA ligase  octadecenoate (FACOAL181)
   ATP + CoA + Octadecenoate (n-C18:1) -> AMP + Octadecenoyl-CoA (n-C18:1CoA) + Diphosphate  (cytosol)
   Genes: WP_056842284.1 or WP_056843306.1 or WP_056843307.1

5. Fatty-acid--CoA ligase (FACOAL1812)
   ATP + CoA + Vaccenic acid -> AMP + Diphosphate + Vaccenyl coenzyme A  (cytosol)
   Genes: WP_056843306.1 or WP_056843307.1

6. Linoleic acid:CoA ligase (AMP-forming) (FACOAL1821), EC 6.2.1.3
   ATP + CoA + Linoleic acid (all cis C18:2) n-6 -> AMP + Linoleic coenzyme A + Diphosphate  (cytosol)
   Genes: WP_056843306.1 or WP_056843307.1

7. Fatty-acid--CoA ligase (octanoate) (FACOAL80), EC 6.2.1.3
   ATP + CoA + Octanoate (n-C8:0) -> AMP + Octanoyl-CoA (n-C8:0CoA) + Diphosphate  (cytosol)
   Genes: WP_056843306.1 or WP_056843307.1

Genes: WP_056842284.1, WP_056843306.1, WP_056843307.1